Glycerophospholipid metabolism in Helicobacter cinaedi CCUG 18818 (part 2 of 2)
Subsystem of AGORA 1.03 Helicobacter cinaedi CCUG 18818, a genome-scale metabolic model of Helicobacter cinaedi CCUG 18818. It holds 216 reactions and 15 genes.

115. phosphatidylglycerol phosphate phosphatase (n-C18:0) (PGPP180), EC 3.1.3.27
   H2O + Phosphatidylglycerophosphate (dioctadecanoyl, n-C18:0) => Phosphatidylglycerol (dioctadecanoyl, n-C18:0) + phosphate  (cytosol)
   Genes: 537971.5.peg.619

116. Phospholipase A1 (phosphatidylglycerol, n-C18:0) (PLIPA1G180)
   H2O + Phosphatidylglycerol (dioctadecanoyl, n-C18:0) => 2-Acyl-sn-glycero-3-phosphoglycerol (n-C18:0) + H+ + octadecanoate (n-C18:0)  (cytosol)
   Genes: 537971.5.peg.788

117. Lysophospholipase L2 (2-acylglycerophosphoglycerol, n-C18:0) (LPLIPAL2G180)
   2-Acyl-sn-glycero-3-phosphoglycerol (n-C18:0) + H2O => Glycerophosphoglycerol + H+ + octadecanoate (n-C18:0)  (cytosol)
   Genes: 537971.5.peg.1742

118. Phospholipase A1 (phosphatidylethanolamine, n-C18:0), reversed (PLIPA1E180rev)
   2-Acyl-sn-glycero-3-phosphoethanolamine (n-C18:0) + H+ + octadecanoate (n-C18:0) => H2O + phosphatidylethanolamine (dioctadecanoyl, n-C18:0)  (cytosol)
   Genes: 537971.5.peg.788

119. Phospholipase A2 (phosphatidylethanolamine, n-C18:0) (PLIPA2E180)
   H2O + phosphatidylethanolamine (dioctadecanoyl, n-C18:0) => 1-Acyl-sn-glycero-3-phosphoethanolamine (n-C18:0) + H+ + octadecanoate (n-C18:0)  (cytosol)
   Genes: 537971.5.peg.788

120. Lysophospholipase L1 (2-acylglycerophosphoethanolamine, n-C18:0) (LPLIPAL1E180)
   1-Acyl-sn-glycero-3-phosphoethanolamine (n-C18:0) + H2O => sn-Glycero-3-phosphoethanolamine + H+ + octadecanoate (n-C18:0)  (cytosol)
   Genes: 537971.5.peg.1742

121. Phospholipase A2 (phosphatidylglycerol, n-C18:0) (PLIPA2G180)
   H2O + Phosphatidylglycerol (dioctadecanoyl, n-C18:0) => 1-Acyl-sn-glycero-3-phosphoglycerol (n-C18:0) + H+ + octadecanoate (n-C18:0)  (cytosol)
   Genes: 537971.5.peg.788

122. Lysophospholipase L1 (2-acylglycerophosphoglycerol, n-C18:0) (LPLIPAL1G180)
   1-Acyl-sn-glycero-3-phosphoglycerol (n-C18:0) + H2O => Glycerophosphoglycerol + H+ + octadecanoate (n-C18:0)  (cytosol)
   Genes: 537971.5.peg.1742

123. Phosphatidylserine syntase (n-C18:0) (PSSA180), EC 2.7.8.8
   CDP-1,2-dioctadecanoylglycerol + L-serine => CMP + H+ + phosphatidylserine (dioctadecanoyl, n-C18:0)  (cytosol)
   Genes: 537971.5.peg.1899

124. Phosphatidylserine decarboxylase (n-C18:0) (PSD180), EC 4.1.1.65
   H+ + phosphatidylserine (dioctadecanoyl, n-C18:0) => CO2 + phosphatidylethanolamine (dioctadecanoyl, n-C18:0)  (cytosol)
   Genes: 537971.5.peg.1213

125. Phospholipase A1 (phosphatidate, n-C18:0) (PLIPA1A180)
   H2O + 1,2-dioctadecanoyl-sn-glycerol 3-phosphate => 2-octadecanoyl-sn-glycerol 3-phosphate + octadecanoate (n-C18:0)  (cytosol)
   Genes: 537971.5.peg.788

126. Lysophospholipase L2 (2-acylglycerophosphotidate, n-C18:0) (LPLIPAL2A180), EC 3.1.1.5
   2-octadecanoyl-sn-glycerol 3-phosphate + H2O => Glycerol 3-phosphate + 2 H+ + octadecanoate (n-C18:0)  (cytosol)
   Genes: 537971.5.peg.1742

127. glycerol-3-phosphate acyltransferase (C18:1) (G3PAT181), EC 2.3.1.15
   Glycerol 3-phosphate + cis-octadec-11-enoyl-[acyl-carrier protein] (n-C18:1) => 1-octadec-11-enoyl-sn-glycerol 3-phosphate + acyl carrier protein  (cytosol)
   Genes: 537971.5.peg.2060 and 537971.5.peg.947

128. 1-octadec-7-enoyl-sn-glycerol 3-phosphate O-acyltransferase (n-C18:1) (AGPAT181), EC 2.3.1.51
   1-octadec-11-enoyl-sn-glycerol 3-phosphate + cis-octadec-11-enoyl-[acyl-carrier protein] (n-C18:1) => acyl carrier protein + 1,2-dioctadec-11-enoyl-sn-glycerol 3-phosphate  (cytosol)
   Genes: 537971.5.peg.1424

129. CDP-diacylglycerol synthetase (n-C18:1) (DASYN181), EC 2.7.7.41
   CTP + H+ + 1,2-dioctadec-11-enoyl-sn-glycerol 3-phosphate => CDP-1,2-dioctadec-11-enoylglycerol + Diphosphate  (cytosol)
   Genes: 537971.5.peg.666

130. Phosphatidylglycerol synthase (n-C18:1) (PGSA181), EC 2.7.8.5
   CDP-1,2-dioctadec-11-enoylglycerol + Glycerol 3-phosphate => CMP + H+ + Phosphatidylglycerophosphate (dioctadec-11-enoyl, n-C18:1)  (cytosol)
   Genes: 537971.5.peg.1663

131. phosphatidylglycerol phosphate phosphatase (n-C18:1) (PGPP181), EC 3.1.3.27
   H2O + Phosphatidylglycerophosphate (dioctadec-11-enoyl, n-C18:1) => Phosphatidylglycerol (dioctadec-11-enoyl, n-C18:1) + phosphate  (cytosol)
   Genes: 537971.5.peg.619

132. Phospholipase A1 (phosphatidylglycerol, n-C18:1) (PLIPA1G181)
   H2O + Phosphatidylglycerol (dioctadec-11-enoyl, n-C18:1) => 2-Acyl-sn-glycero-3-phosphoglycerol (n-C18:1) + H+ + octadecenoate (n-C18:1)  (cytosol)
   Genes: 537971.5.peg.788

133. Lysophospholipase L2 (2-acylglycerophosphoglycerol, n-C18:1) (LPLIPAL2G181)
   2-Acyl-sn-glycero-3-phosphoglycerol (n-C18:1) + H2O => Glycerophosphoglycerol + H+ + octadecenoate (n-C18:1)  (cytosol)
   Genes: 537971.5.peg.1742

134. Phospholipase A2 (phosphatidylglycerol, n-C18:1) (PLIPA2G181)
   H2O + Phosphatidylglycerol (dioctadec-11-enoyl, n-C18:1) => 1-Acyl-sn-glycero-3-phosphoglycerol (n-C18:1) + H+ + octadecenoate (n-C18:1)  (cytosol)
   Genes: 537971.5.peg.788

135. Lysophospholipase L1 (2-acylglycerophosphoglycerol, n-C18:1) (LPLIPAL1G181)
   1-Acyl-sn-glycero-3-phosphoglycerol (n-C18:1) + H2O => Glycerophosphoglycerol + H+ + octadecenoate (n-C18:1)  (cytosol)
   Genes: 537971.5.peg.1742

136. Phosphatidylserine syntase (n-C18:1) (PSSA181), EC 2.7.8.8
   CDP-1,2-dioctadec-11-enoylglycerol + L-serine => CMP + H+ + phosphatidylserine (dioctadec-11-enoyl, n-C18:1)  (cytosol)
   Genes: 537971.5.peg.1899

137. Phosphatidylserine decarboxylase (n-C18:1) (PSD181), EC 4.1.1.65
   H+ + phosphatidylserine (dioctadec-11-enoyl, n-C18:1) => CO2 + phosphatidylethanolamine (dioctadec-11-enoyl, n-C18:1)  (cytosol)
   Genes: 537971.5.peg.1213

138. Phospholipase A1 (phosphatidylethanolamine, n-C18:1) (PLIPA1E181)
   H2O + phosphatidylethanolamine (dioctadec-11-enoyl, n-C18:1) => 2-Acyl-sn-glycero-3-phosphoethanolamine (n-C18:1) + H+ + octadecenoate (n-C18:1)  (cytosol)
   Genes: 537971.5.peg.788

139. Lysophospholipase L2 (2-acylglycerophosphoethanolamine, n-C18:1) (LPLIPAL2E181)
   2-Acyl-sn-glycero-3-phosphoethanolamine (n-C18:1) + H2O => sn-Glycero-3-phosphoethanolamine + H+ + octadecenoate (n-C18:1)  (cytosol)
   Genes: 537971.5.peg.1742

140. Phospholipase A2 (phosphatidylethanolamine, n-C18:1) (PLIPA2E181)
   H2O + phosphatidylethanolamine (dioctadec-11-enoyl, n-C18:1) => 1-Acyl-sn-glycero-3-phosphoethanolamine (n-C18:1) + H+ + octadecenoate (n-C18:1)  (cytosol)
   Genes: 537971.5.peg.788

141. Lysophospholipase L1 (2-acylglycerophosphoethanolamine, n-C18:1) (LPLIPAL1E181)
   1-Acyl-sn-glycero-3-phosphoethanolamine (n-C18:1) + H2O => sn-Glycero-3-phosphoethanolamine + H+ + octadecenoate (n-C18:1)  (cytosol)
   Genes: 537971.5.peg.1742

142. Phospholipase A1 (phosphatidate, n-C18:1) (PLIPA1A181)
   H2O + 1,2-dioctadec-11-enoyl-sn-glycerol 3-phosphate => 2-octadec-11-enoyl-sn-glycerol 3-phosphate + octadecenoate (n-C18:1)  (cytosol)
   Genes: 537971.5.peg.788

143. Lysophospholipase L2 (2-acylglycerophosphotidate, n-C18:1) (LPLIPAL2A181)
   2-octadec-11-enoyl-sn-glycerol 3-phosphate + H2O => Glycerol 3-phosphate + 2 H+ + octadecenoate (n-C18:1)  (cytosol)
   Genes: 537971.5.peg.1742

144. anteisopentadecanoyl-glycerol-3-phosphate O-acyltransferase (G3PATAI15)
   fa4coa,Anteiso-C15:0 CoA Anteisopentadecanoyl-CoA + Glycerol 3-phosphate + H+ => 1-anteisopentadecanoyl-sn-glycerol 3-phosphate (12-methyl-tetradecanoyl, anteiso-C15) + CoA  (cytosol)
   Genes: 537971.5.peg.2060 and 537971.5.peg.947

145. anteisopentadecanoyl-1-acylglycerol-3-phosphate O-acyltransferase (ACOAAGPATAI15)
   1-anteisopentadecanoyl-sn-glycerol 3-phosphate (12-methyl-tetradecanoyl, anteiso-C15) + fa4coa,Anteiso-C15:0 CoA Anteisopentadecanoyl-CoA => CoA + H+ + 1,2-dianteisopentadecanoyl-sn-glycerol 3-phosphate (12-methyl-tetradecanoyl, anteiso-C15)  (cytosol)
   Genes: 537971.5.peg.1424

146. anteisopentadecanoyl-phosphatidate cytidylyltransferase (DASYNAI15)
   CTP + H+ + 1,2-dianteisopentadecanoyl-sn-glycerol 3-phosphate (12-methyl-tetradecanoyl, anteiso-C15) => CDP-1,2-dianteisopentadecanoylglycerol (12-methyl-tetradecanoyl, anteiso-C15) + Diphosphate  (cytosol)
   Genes: 537971.5.peg.666

147. anteisopentadecanoyl-CDPdiacylglycerolsn-glycerol-3-phosphate 3-phosphatidyltransferase (PGSAAI15)
   CDP-1,2-dianteisopentadecanoylglycerol (12-methyl-tetradecanoyl, anteiso-C15) + Glycerol 3-phosphate => CMP + H+ + Phosphatidylglycerophosphate (12-methyl-tetradecanoyl, anteiso-C15)  (cytosol)
   Genes: 537971.5.peg.1663

148. anteisopentadecanoyl-Phosphatidylglycerophosphate phosphohydrolase (PGPPAI15)
   H2O + Phosphatidylglycerophosphate (12-methyl-tetradecanoyl, anteiso-C15) => Phosphatidylglycerol (12-methyl-tetradecanoyl, anteiso-C15) + phosphate  (cytosol)
   Genes: 537971.5.peg.619

149. anteisopentadecanoyl-CDPdiacylglycerol-serine O-phosphatidyltransferase (PSSAAI15)
   CDP-1,2-dianteisopentadecanoylglycerol (12-methyl-tetradecanoyl, anteiso-C15) + L-serine => CMP + H+ + Phosphatidylserine (12-methyl-tetradecanoyl, anteiso-C15)  (cytosol)
   Genes: 537971.5.peg.1899

150. anteisopentadecanoyl-phosphatidylserine decarboxylase (PSDAI15)
   H+ + Phosphatidylserine (12-methyl-tetradecanoyl, anteiso-C15) => CO2 + Phosphatidylethanolamine (12-methyl-tetradecanoyl, anteiso-C15)  (cytosol)
   Genes: 537971.5.peg.1213

151. anteisoheptadecanoyl-glycerol-3-phosphate O-acyltransferase (G3PATAI17)
   fa12coa,Anteiso-C17:0 CoA Anteisoheptadecanoyl-CoA + Glycerol 3-phosphate => 1-anteisoheptadecanoyl-sn-glycerol 3-phosphate (14-methyl-hexadecanoyl, anteiso-C17) + CoA  (cytosol)
   Genes: 537971.5.peg.2060 and 537971.5.peg.947

152. anteisoheptadecanoyl-1-acylglycerol-3-phosphate O-acyltransferase (ACOAAGPATAI17)
   1-anteisoheptadecanoyl-sn-glycerol 3-phosphate (14-methyl-hexadecanoyl, anteiso-C17) + fa12coa,Anteiso-C17:0 CoA Anteisoheptadecanoyl-CoA => CoA + 1,2-dianteisoheptadecanoyl-sn-glycerol 3-phosphate (14-methyl-hexadecanoyl, anteiso-C17)  (cytosol)
   Genes: 537971.5.peg.1424

153. anteisoheptadecanoyl-phosphatidate cytidylyltransferase (DASYNAI17)
   CTP + H+ + 1,2-dianteisoheptadecanoyl-sn-glycerol 3-phosphate (14-methyl-hexadecanoyl, anteiso-C17) => CDP-1,2-dianteisoheptadecanoylglycerol (14-methyl-hexadecanoyl, anteiso-C17) + Diphosphate  (cytosol)
   Genes: 537971.5.peg.666

154. anteisoheptadecanoyl-CDPdiacylglycerolsn-glycerol-3-phosphate 3-phosphatidyltransferase (PGSAAI17)
   CDP-1,2-dianteisoheptadecanoylglycerol (14-methyl-hexadecanoyl, anteiso-C17) + Glycerol 3-phosphate => CMP + H+ + Phosphatidylglycerophosphate (14-methyl-hexadecanoyl, anteiso-C17)  (cytosol)
   Genes: 537971.5.peg.1663

155. anteisoheptadecanoyl-Phosphatidylglycerophosphate phosphohydrolase (PGPPAI17)
   H2O + Phosphatidylglycerophosphate (14-methyl-hexadecanoyl, anteiso-C17) => Phosphatidylglycerol (14-methyl-hexadecanoyl, anteiso-C17) + phosphate  (cytosol)
   Genes: 537971.5.peg.619

156. anteisoheptadecanoyl-CDPdiacylglycerol-serine O-phosphatidyltransferase (PSSAAI17)
   CDP-1,2-dianteisoheptadecanoylglycerol (14-methyl-hexadecanoyl, anteiso-C17) + L-serine => CMP + H+ + Phosphatidylserine (14-methyl-hexadecanoyl, anteiso-C17)  (cytosol)
   Genes: 537971.5.peg.1899

157. anteisoheptadecanoyl-phosphatidylserine decarboxylase (PSDAI17)
   H+ + Phosphatidylserine (14-methyl-hexadecanoyl, anteiso-C17) => CO2 + Phosphatidylethanolamine (14-methyl-hexadecanoyl, anteiso-C17)  (cytosol)
   Genes: 537971.5.peg.1213

158. isotetradecanoyl-glycerol-3-phosphate O-acyltransferase (G3PATI14)
   Glycerol 3-phosphate + H+ + fa1coa,Iso-C14:0 CoA Isotetradecanoyl-CoA => 1-isotetradecanoyl-sn-glycerol 3-phosphate (12-methyl-tridecanoyl, iso-C14) + CoA  (cytosol)
   Genes: 537971.5.peg.2060 and 537971.5.peg.947

159. isotetradecanoyl-1-acylglycerol-3-phosphate O-acyltransferase (ACOAAGPATI14)
   1-isotetradecanoyl-sn-glycerol 3-phosphate (12-methyl-tridecanoyl, iso-C14) + fa1coa,Iso-C14:0 CoA Isotetradecanoyl-CoA => CoA + H+ + 1,2-diisotetradecanoyl-sn-glycerol 3-phosphate (12-methyl-tridecanoyl, iso-C14)  (cytosol)
   Genes: 537971.5.peg.1424

160. isotetradecanoyl-phosphatidate cytidylyltransferase (DASYNI14)
   CTP + H+ + 1,2-diisotetradecanoyl-sn-glycerol 3-phosphate (12-methyl-tridecanoyl, iso-C14) => CDP-1,2-diisotetradecanoylglycerol (12-methyl-tridecanoyl, iso-C14) + Diphosphate  (cytosol)
   Genes: 537971.5.peg.666

161. isotetradecanoyl-CDPdiacylglycerolsn-glycerol-3-phosphate 3-phosphatidyltransferase (PGSAI14)
   CDP-1,2-diisotetradecanoylglycerol (12-methyl-tridecanoyl, iso-C14) + Glycerol 3-phosphate => CMP + H+ + Phosphatidylglycerophosphate (12-methyltridecanoyl, iso-C14)  (cytosol)
   Genes: 537971.5.peg.1663

162. isotetradecanoyl-Phosphatidylglycerophosphate phosphohydrolase (PGPPI14)
   H2O + Phosphatidylglycerophosphate (12-methyltridecanoyl, iso-C14) => Phosphatidylglycerol (12-methyltridecanoyl, iso-C14) + phosphate  (cytosol)
   Genes: 537971.5.peg.619

163. isotetradecanoyl-CDPdiacylglycerol-serine O-phosphatidyltransferase (PSSAI14)
   CDP-1,2-diisotetradecanoylglycerol (12-methyl-tridecanoyl, iso-C14) + L-serine => CMP + H+ + Phosphatidylserine (12-methyl-tridecanoyl, iso-C14)  (cytosol)
   Genes: 537971.5.peg.1899

164. isotetradecanoyl-phosphatidylserine decarboxylase (PSDI14)
   H+ + Phosphatidylserine (12-methyl-tridecanoyl, iso-C14) => CO2 + Phosphatidylethanolamine (12-methyl-tridecanoyl, iso-C14)  (cytosol)
   Genes: 537971.5.peg.1213

165. isopentadecanoyl-glycerol-3-phosphate O-acyltransferase (G3PATI15)
   Glycerol 3-phosphate + H+ + fa3coa,Iso-C15:0 CoA Isopentadecanoyl-CoA => 1-isopentadecanoyl-sn-glycerol 3-phosphate (13-methyl-tetradecanoyl, iso-C15) + CoA  (cytosol)
   Genes: 537971.5.peg.2060 and 537971.5.peg.947

166. isopentadecanoyl-1-acylglycerol-3-phosphate O-acyltransferase (ACOAAGPATI15)
   1-isopentadecanoyl-sn-glycerol 3-phosphate (13-methyl-tetradecanoyl, iso-C15) + fa3coa,Iso-C15:0 CoA Isopentadecanoyl-CoA => CoA + H+ + 1,2-diisopentadecanoyl-sn-glycerol 3-phosphate (13-methyl-tetradecanoyl, iso-C15)  (cytosol)
   Genes: 537971.5.peg.1424

167. isopentadecanoyl-phosphatidate cytidylyltransferase (DASYNI15)
   CTP + H+ + 1,2-diisopentadecanoyl-sn-glycerol 3-phosphate (13-methyl-tetradecanoyl, iso-C15) => CDP-1,2-diisopentadecanoylglycerol (13-methyl-tetradecanoyl, iso-C15) + Diphosphate  (cytosol)
   Genes: 537971.5.peg.666

168. isopentadecanoyl-CDPdiacylglycerolsn-glycerol-3-phosphate 3-phosphatidyltransferase (PGSAI15)
   CDP-1,2-diisopentadecanoylglycerol (13-methyl-tetradecanoyl, iso-C15) + Glycerol 3-phosphate => CMP + H+ + Phosphatidylglycerophosphate (13-methyltetradecanoyl, iso-C15)  (cytosol)
   Genes: 537971.5.peg.1663

169. isopentadecanoyl-Phosphatidylglycerophosphate phosphohydrolase (PGPPI15)
   H2O + Phosphatidylglycerophosphate (13-methyltetradecanoyl, iso-C15) => Phosphatidylglycerol (13-methyltetradecanoyl, iso-C15) + phosphate  (cytosol)
   Genes: 537971.5.peg.619

170. isopentadecanoyl-CDPdiacylglycerol-serine O-phosphatidyltransferase (PSSAI15)
   CDP-1,2-diisopentadecanoylglycerol (13-methyl-tetradecanoyl, iso-C15) + L-serine => CMP + H+ + Phosphatidylserine (13-methyl-tetradecanoyl, iso-C15)  (cytosol)
   Genes: 537971.5.peg.1899

171. isopentadecanoyl-phosphatidylserine decarboxylase (PSDI15)
   H+ + Phosphatidylserine (13-methyl-tetradecanoyl, iso-C15) => CO2 + Phosphatidylethanolamine (13-methyl-tetradecanoyl, iso-C15)  (cytosol)
   Genes: 537971.5.peg.1213

172. isohexadecanoyl-glycerol-3-phosphate O-acyltransferase (G3PATI16)
   Glycerol 3-phosphate + H+ + fa6coa,Iso-C16:0 CoA Isohexadecanoyl-CoA => 1-isohexadecanoyl-sn-glycerol 3-phosphate (14-methyl-pentadecanoyl, iso-C16) + CoA  (cytosol)
   Genes: 537971.5.peg.2060 and 537971.5.peg.947

173. isohexadecanoyl-1-acylglycerol-3-phosphate O-acyltransferase (ACOAAGPATI16)
   1-isohexadecanoyl-sn-glycerol 3-phosphate (14-methyl-pentadecanoyl, iso-C16) + fa6coa,Iso-C16:0 CoA Isohexadecanoyl-CoA => CoA + H+ + 1,2-diisohexadecanoyl-sn-glycerol 3-phosphate (14-methyl-pentadecanoyl, iso-C16)  (cytosol)
   Genes: 537971.5.peg.1424

174. isohexadecanoyl-phosphatidate cytidylyltransferase (DASYNI16)
   CTP + H+ + 1,2-diisohexadecanoyl-sn-glycerol 3-phosphate (14-methyl-pentadecanoyl, iso-C16) => CDP-1,2-diisohexadecanoylglycerol (14-methyl-pentadecanoyl, iso-C16) + Diphosphate  (cytosol)
   Genes: 537971.5.peg.666

175. isohexadecanoyl-CDPdiacylglycerolsn-glycerol-3-phosphate 3-phosphatidyltransferase (PGSAI16)
   CDP-1,2-diisohexadecanoylglycerol (14-methyl-pentadecanoyl, iso-C16) + Glycerol 3-phosphate => CMP + H+ + Phosphatidylglycerophosphate (14-methylpentadecanoyl, iso-C16)  (cytosol)
   Genes: 537971.5.peg.1663

176. isohexadecanoyl-Phosphatidylglycerophosphate phosphohydrolase (PGPPI16)
   H2O + Phosphatidylglycerophosphate (14-methylpentadecanoyl, iso-C16) => Phosphatidylglycerol (14-methylpentadecanoyl, iso-C16) + phosphate  (cytosol)
   Genes: 537971.5.peg.619

177. isohexadecanoyl-CDPdiacylglycerol-serine O-phosphatidyltransferase (PSSAI16)
   CDP-1,2-diisohexadecanoylglycerol (14-methyl-pentadecanoyl, iso-C16) + L-serine => CMP + H+ + Phosphatidylserine (14-methyl-pentadecanoyl, iso-C16)  (cytosol)
   Genes: 537971.5.peg.1899

178. isohexadecanoyl-phosphatidylserine decarboxylase (PSDI16)
   H+ + Phosphatidylserine (14-methyl-pentadecanoyl, iso-C16) => CO2 + Phosphatidylethanolamine (14-methyl-pentadecanoyl, iso-C16)  (cytosol)
   Genes: 537971.5.peg.1213

179. isoheptadecanoyl-glycerol-3-phosphate O-acyltransferase (G3PATI17)
   Glycerol 3-phosphate + fa11coa, Iso-C17:0 CoA Isoheptadecanoyl-CoA => 1-isoheptadecanoyl-sn-glycerol 3-phosphate (15-methyl-hexadecanoyl, iso-C17) + CoA  (cytosol)
   Genes: 537971.5.peg.2060 and 537971.5.peg.947

180. isoheptadecanoyl-1-acylglycerol-3-phosphate O-acyltransferase (ACOAAGPATI17)
   1-isoheptadecanoyl-sn-glycerol 3-phosphate (15-methyl-hexadecanoyl, iso-C17) + fa11coa, Iso-C17:0 CoA Isoheptadecanoyl-CoA => CoA + 1,2-diisoheptadecanoyl-sn-glycerol 3-phosphate (15-methyl-hexadecanoyl, iso-C17)  (cytosol)
   Genes: 537971.5.peg.1424

181. isoheptadecanoyl-phosphatidate cytidylyltransferase (DASYNI17)
   CTP + H+ + 1,2-diisoheptadecanoyl-sn-glycerol 3-phosphate (15-methyl-hexadecanoyl, iso-C17) => CDP-1,2-diisoheptadecanoylglycerol (15-methyl-hexadecanoyl, iso-C17) + Diphosphate  (cytosol)
   Genes: 537971.5.peg.666

182. isoheptadecanoyl-CDPdiacylglycerolsn-glycerol-3-phosphate 3-phosphatidyltransferase (PGSAI17)
   CDP-1,2-diisoheptadecanoylglycerol (15-methyl-hexadecanoyl, iso-C17) + Glycerol 3-phosphate => CMP + H+ + Phosphatidylglycerophosphate (15-methyl-hexadecanoyl, iso-C17)  (cytosol)
   Genes: 537971.5.peg.1663

183. isoheptadecanoyl-Phosphatidylglycerophosphate phosphohydrolase (PGPPI17)
   H2O + Phosphatidylglycerophosphate (15-methyl-hexadecanoyl, iso-C17) => Phosphatidylglycerol (15-methyl-hexadecanoyl, iso-C17) + phosphate  (cytosol)
   Genes: 537971.5.peg.619

184. isoheptadecanoyl-CDPdiacylglycerol-serine O-phosphatidyltransferase (PSSAI17)
   CDP-1,2-diisoheptadecanoylglycerol (15-methyl-hexadecanoyl, iso-C17) + L-serine => CMP + H+ + Phosphatidylserine (15-methyl-hexadecanoyl, iso-C17)  (cytosol)
   Genes: 537971.5.peg.1899

185. isoheptadecanoyl-phosphatidylserine decarboxylase (PSDI17)
   H+ + Phosphatidylserine (15-methyl-hexadecanoyl, iso-C17) => CO2 + Phosphatidylethanolamine (15-methyl-hexadecanoyl, iso-C17)  (cytosol)
   Genes: 537971.5.peg.1213

186. Glycerol-3-Phosphate Dehydrogenase (NAD) (G3PD1), EC 1.1.1.8, 1.1.1.94
   Glycerol 3-phosphate + NAD+ <=> Dihydroxyacetone phosphate + H+ + NADH  (cytosol)
   Genes: 537971.5.peg.758

187. glycerol-3-phosphate dehydrogenase (NADP) (G3PD2), EC 1.1.1.94
   Glycerol 3-phosphate + NADP+ <=> Dihydroxyacetone phosphate + H+ + NADPH  (cytosol)
   Genes: 537971.5.peg.758

188. Phospholipase A2 (phosphatidate, n-C18:1) (PLIPA2A181)
   H2O + 1,2-dioctadec-11-enoyl-sn-glycerol 3-phosphate => 1-octadec-11-enoyl-sn-glycerol 3-phosphate + H+ + octadecenoate (n-C18:1)  (cytosol)
   Genes: 537971.5.peg.788

189. Lysophospholipase L1 (2-acylglycerophosphotidate, n-C18:1) (LPLIPAL1A181)
   1-octadec-11-enoyl-sn-glycerol 3-phosphate + H2O => Glycerol 3-phosphate + H+ + octadecenoate (n-C18:1)  (cytosol)
   Genes: 537971.5.peg.1742

190. Phospholipase A2 (phosphatidate, n-C18:0) (PLIPA2A180)
   H2O + 1,2-dioctadecanoyl-sn-glycerol 3-phosphate => 1-octadecanoyl-sn-glycerol 3-phosphate + H+ + octadecanoate (n-C18:0)  (cytosol)
   Genes: 537971.5.peg.788

191. 1-octadecanoyl-sn-glycerol 3-phosphate O-acyltransferase (n-C18:0) (AGPAT180), EC 2.3.1.51
   1-octadecanoyl-sn-glycerol 3-phosphate + Octadecanoyl-ACP (n-C18:0ACP) => acyl carrier protein + 1,2-dioctadecanoyl-sn-glycerol 3-phosphate  (cytosol)
   Genes: 537971.5.peg.1424

192. Lysophospholipase L1 (2-acylglycerophosphotidate, n-C18:0) (LPLIPAL1A180)
   1-octadecanoyl-sn-glycerol 3-phosphate + H2O => Glycerol 3-phosphate + H+ + octadecanoate (n-C18:0)  (cytosol)
   Genes: 537971.5.peg.1742

193. Phospholipase A2 (phosphatidate, n-C16:1) (PLIPA2A161)
   H2O + 1,2-dihexadec-9-enoyl-sn-glycerol 3-phosphate => 1-hexadec-9-enoyl-sn-glycerol 3-phosphate + H+ + Hexadecenoate (n-C16:1)  (cytosol)
   Genes: 537971.5.peg.788

194. Lysophospholipase L1 (2-acylglycerophosphotidate, n-C16:1) (LPLIPAL1A161)
   1-hexadec-9-enoyl-sn-glycerol 3-phosphate + H2O => Glycerol 3-phosphate + H+ + Hexadecenoate (n-C16:1)  (cytosol)
   Genes: 537971.5.peg.1742

195. Phospholipase A2 (phosphatidate, n-C16:0) (PLIPA2A160)
   H2O + 1,2-dihexadecanoyl-sn-glycerol 3-phosphate => 1-hexadecanoyl-sn-glycerol 3-phosphate + H+ + Hexadecanoate (n-C16:0)  (cytosol)
   Genes: 537971.5.peg.788

196. 1-hexadecanoyl-sn-glycerol 3-phosphate O-acyltransferase (n-C16:0) (AGPAT160), EC 2.3.1.51
   1-hexadecanoyl-sn-glycerol 3-phosphate + Palmitoyl-ACP (n-C16:0ACP) => acyl carrier protein + 1,2-dihexadecanoyl-sn-glycerol 3-phosphate  (cytosol)
   Genes: 537971.5.peg.1424

197. Lysophospholipase L1 (2-acylglycerophosphotidate, n-C16:0) (LPLIPAL1A160)
   1-hexadecanoyl-sn-glycerol 3-phosphate + H2O => Glycerol 3-phosphate + H+ + Hexadecanoate (n-C16:0)  (cytosol)
   Genes: 537971.5.peg.1742

198. Phospholipase A2 (phosphatidate, n-C14:1) (PLIPA2A141)
   H2O + 1,2-ditetradec-7-enoyl-sn-glycerol 3-phosphate => 1-tetradec-7-enoyl-sn-glycerol 3-phosphate + H+ + tetradecenoate (n-C14:1)  (cytosol)
   Genes: 537971.5.peg.788

199. Lysophospholipase L1 (2-acylglycerophosphotidate, n-C14:1) (LPLIPAL1A141)
   1-tetradec-7-enoyl-sn-glycerol 3-phosphate + H2O => Glycerol 3-phosphate + H+ + tetradecenoate (n-C14:1)  (cytosol)
   Genes: 537971.5.peg.1742

200. Phospholipase A2 (phosphatidate, n-C12:0) (PLIPA2A120)
   H2O + 1,2-didodecanoyl-sn-glycerol 3-phosphate => 1-acyl-sn-glycerol 3-phosphate(2-) + laurate + H+  (cytosol)
   Genes: 537971.5.peg.788

201. Lysophospholipase L1 (2-acylglycerophosphotidate, n-C12:0) (LPLIPAL1A120)
   1-acyl-sn-glycerol 3-phosphate(2-) + H2O => laurate + Glycerol 3-phosphate + H+  (cytosol)
   Genes: 537971.5.peg.1742

202. apolipoprotein N acyl transferase (APAT)
   Acetyl-CoA + H2O + 2,3,4,5-Tetrahydrodipicolinate <=> N Acetyl L 2 amino 6 oxopimelate + CoA  (cytosol)
   Genes: 537971.5.peg.1305

203. diacylglycerol kinase (n-C12:0) (DAGK120)
   1,2-Diacyl-sn-glycerol (didodecanoyl, n-C12:0) + ATP => ADP + H+ + 1,2-didodecanoyl-sn-glycerol 3-phosphate  (cytosol)
   Genes: 537971.5.peg.1020

204. diacylglycerol kinase (n-C14:0) (DAGK140)
   1,2-Diacyl-sn-glycerol (ditetradecanoyl, n-C14:0) + ATP => ADP + H+ + 1,2-ditetradecanoyl-sn-glycerol 3-phosphate  (cytosol)
   Genes: 537971.5.peg.1020

205. diacylglycerol kinase (n-C14:1) (DAGK141)
   1,2-Diacyl-sn-glycerol (ditetradec-7-enoyl, n-C14:1) + ATP => ADP + H+ + 1,2-ditetradec-7-enoyl-sn-glycerol 3-phosphate  (cytosol)
   Genes: 537971.5.peg.1020

206. diacylglycerol kinase (n-C16:0) (DAGK160), EC 2.7.1.107
   1,2-Diacyl-sn-glycerol (dihexadecanoyl, n-C16:0) + ATP => ADP + H+ + 1,2-dihexadecanoyl-sn-glycerol 3-phosphate  (cytosol)
   Genes: 537971.5.peg.1020

207. diacylglycerol kinase (n-C16:1) (DAGK161)
   1,2-Diacyl-sn-glycerol (dihexadec-9-enoyl, n-C16:1) + ATP => ADP + H+ + 1,2-dihexadec-9-enoyl-sn-glycerol 3-phosphate  (cytosol)
   Genes: 537971.5.peg.1020

208. diacylglycerol kinase (n-C18:0) (DAGK180)
   1,2-Diacyl-sn-glycerol (dioctadecanoyl, n-C18:0) + ATP => ADP + H+ + 1,2-dioctadecanoyl-sn-glycerol 3-phosphate  (cytosol)
   Genes: 537971.5.peg.1020

209. diacylglycerol kinase (n-C18:1) (DAGK181)
   1,2-Diacyl-sn-glycerol (dioctadec-11-enoyl, n-C18:1) + ATP => ADP + H+ + 1,2-dioctadec-11-enoyl-sn-glycerol 3-phosphate  (cytosol)
   Genes: 537971.5.peg.1020

210. anteisoheptadecanoyl-Diacylglycerol kinase (IAHDGK)
   1,2-Dianteisoheptadecanoyl-sn-glycerol + ATP => ADP + H+ + 1,2-dianteisoheptadecanoyl-sn-glycerol 3-phosphate (14-methyl-hexadecanoyl, anteiso-C17)  (cytosol)
   Genes: 537971.5.peg.1020

211. anteisopentadecanoyl-Diacylglycerol kinase (IAPDGK)
   1,2-Dianteisopentadecanoyl-sn-glycerol + ATP => ADP + H+ + 1,2-dianteisopentadecanoyl-sn-glycerol 3-phosphate (12-methyl-tetradecanoyl, anteiso-C15)  (cytosol)
   Genes: 537971.5.peg.1020

212. isoheptadecanoyl-Diacylglycerol kinase (IHDGK)
   1,2-Diisoheptadecanoyl-sn-glycerol + ATP => ADP + H+ + 1,2-diisoheptadecanoyl-sn-glycerol 3-phosphate (15-methyl-hexadecanoyl, iso-C17)  (cytosol)
   Genes: 537971.5.peg.1020

213. isohexadecanoyl-Diacylglycerol kinase (IHXDGK)
   1,2-Diisohexadecanoyl-sn-glycerol + ATP => ADP + H+ + 1,2-diisohexadecanoyl-sn-glycerol 3-phosphate (14-methyl-pentadecanoyl, iso-C16)  (cytosol)
   Genes: 537971.5.peg.1020

214. isopentadecanoyl-Diacylglycerol kinase (IPDGK)
   1,2-Diisopentadecanoyl-sn-glycerol + ATP => ADP + H+ + 1,2-diisopentadecanoyl-sn-glycerol 3-phosphate (13-methyl-tetradecanoyl, iso-C15)  (cytosol)
   Genes: 537971.5.peg.1020

215. isotetradecanoyl-Diacylglycerol kinase (ITDGK)
   1,2-Diisotetradecanoyl-sn-glycerol + ATP => ADP + H+ + 1,2-diisotetradecanoyl-sn-glycerol 3-phosphate (12-methyl-tridecanoyl, iso-C14)  (cytosol)
   Genes: 537971.5.peg.1020

216. Lysophospholipase L2 (2-acylglycerophosphoethanolamine, n-C18:0) (LPLIPAL2E180), EC 3.1.1.5
   2-Acyl-sn-glycero-3-phosphoethanolamine (n-C18:0) + H2O => sn-Glycero-3-phosphoethanolamine + H+ + octadecanoate (n-C18:0)  (cytosol)
   Genes: 537971.5.peg.1742